Generated by homology with MetaCyc database (JunGeng/Microbiota-D3): flavin biosynthesis III (fungi)
Organism: Pseudocoprococcus catus
6 reactions and 6 genes.

reaction | equation | compartment | EC | gene rule | PMID
GTP cyclohydrolase II | GTP + 3 H2O → 2,5-diamino-6-(5-phospho-D-ribosylamino)pyrimidin-4(3H)-one + formate + diphosphate + 2 H+ | system | 3.5.4.25 | WP_015513956.1 | -
3,4-dihydroxy-2-butanone-4-phosphate synthase;3,4-dihydroxy-2-butanone 4-phosphate synthase;3,4 dihydroxy-2-butanone-4-phosphate synthase | D-ribulose 5-phosphate → 1-deoxy-L-glycero-tetrulose 4-phosphate + formate + H+ | system | 4.1.99.12 | WP_015513956.1 | -
6,7-dimethyl-8-ribityllumazine synthase | 5-amino-6-(D-ribitylamino)uracil + 1-deoxy-L-glycero-tetrulose 4-phosphate → 6,7-dimethyl-8-(1-D-ribityl)lumazine + H+ + phosphate + 2 H2O | system | 2.5.1.78 | WP_015513957.1 | -
5-amino-6-(5-phospho-D-ribitylamino)uracil phosphatase | 5-amino-6-(5-phospho-D-ribitylamino)uracil + H2O → 5-amino-6-(D-ribitylamino)uracil + phosphate | system | 3.1.3.104 | WP_117526619.1 or WP_117528926.1 or WP_117528927.1 | -
riboflavin kinase | ATP + riboflavin → ADP + FMN + H+ | system | 2.7.1.26 | WP_117528798.1 | -
FAD synthetase;FMN adenylyltransferase | ATP + FMN + H+ → FAD + diphosphate | system | 2.7.7.2 | WP_117528798.1 | -

Genes: WP_015513956.1, WP_117528798.1, WP_117526619.1, WP_117528926.1, WP_117528927.1, WP_015513957.1